Methionine Metabolism in Bacteroides thetaiotaomicron VPI-5482
Subsystem of Bt (Clem-Jos/pairwise_tool_comp), a genome-scale metabolic model of Bacteroides thetaiotaomicron VPI-5482. It holds 13 reactions and 10 genes.

1. O-acetylhomoserine (thiol)-lyase (AHSERL2), EC 2.5.1.49
   O-Acetyl-L-homoserine + Hydrogen sulfide → H+ + Acetate + L-Homocysteine  (cytoplasm)
   Genes: COBRAProtein85 [BT_1923] or COBRAProtein86 [BT_2387]

2. O-Acetyl-L-homoserine acetate-lyase (adding methanethiol) (AHSERL3), EC 2.5.1.49
   O-Acetyl-L-homoserine + Reduced thioredoxin + Thiosulfate ⇌ H+ + Acetate + L-Homocysteine + Oxidized thioredoxin + Sulfite  (cytoplasm)
   Genes: COBRAProtein85 [BT_1923] or COBRAProtein86 [BT_2387]

3. adenosylhomocysteinase (AHC), EC 3.3.1.1
   H2O + S-Adenosyl-L-homocysteine ⇌ Adenosine + L-Homocysteine  (cytoplasm)
   Genes: COBRAProtein68 [BT_2797]

4. homocysteine S-methyltransferase (HCYSMT), EC 2.1.1, 2.1.1.10
   L-Homocysteine + S-Adenosyl-L-methionine → H+ + S-Adenosyl-L-homocysteine + L-Methionine  (cytoplasm)
   Genes: COBRAProtein597 [BT_0180]

5. S-adenosylhomocysteine nucleosidase reversible (AHCYSNS_r), EC 3.2.2.9
   H2O + S-Adenosyl-L-homocysteine ⇌ Adenine + S-Ribosyl-L-homocysteine  (cytoplasm)
   Genes: COBRAProtein22 [BT_4451]

6. methionine adenosyltransferase (METAT), EC 2.5.1.6
   H2O + ATP(4-) + L-Methionine → phosphate + Diphosphate + S-Adenosyl-L-methionine  (cytoplasm)
   Genes: COBRAProtein712 [BT_3219]

7. methionine oxidation (spontaneous) (METOX1s)
   Hydrogen peroxide + L-Methionine → H2O + L-Methionine Sulfoxide  (cytoplasm)

8. L-methionine-S-oxide reductase (METSOXR1), EC 1.8.4.5
   Reduced thioredoxin + L-Methionine Sulfoxide → H2O + Oxidized thioredoxin + L-Methionine  (cytoplasm)
   Genes: COBRAProtein713 [BT_2499]

9. 5-MethyltetrahydrofolateL-homocysteine S-methyltransferase (METSr), EC 2.1.1.13
   L-Homocysteine + 5-Methyltetrahydrofolate ⇌ H+ + 5,6,7,8-Tetrahydrofolate + L-Methionine  (cytoplasm)
   Genes: COBRAProtein597 [BT_0180] or COBRAProtein714 [BT_0249] or COBRAProtein715 [BT_0342]

10. homoserine O-succinyltransferase (HSST), EC 2.3.1.46
   L-Homoserine + Succinyl-CoA → CoA + O-Succinyl-L-homoserine  (cytoplasm)
   Genes: COBRAProtein634 [BT_2413]

11. O-succinylhomoserine lyase (L-cysteine) (SHSL1), EC 2.5.1.48
   L-Cysteine + O-Succinyl-L-homoserine → H+ + Succinate + L-Cystathionine  (cytoplasm)
   Genes: COBRAProtein85 [BT_1923] or COBRAProtein86 [BT_2387]

12. O-succinylhomoserine lyase (H2S), irreversible (SHSL2), EC 4.2.99.9
   Hydrogen sulfide + O-Succinyl-L-homoserine → H+ + L-Homocysteine + Succinate  (cytoplasm)
   Genes: COBRAProtein85 [BT_1923] or COBRAProtein86 [BT_2387]

13. O-succinylhomoserine lyase (elimination) (SHSL4), EC 4.2.99.9
   H2O + O-Succinyl-L-homoserine → H+ + Ammonium + 2-Oxobutanoate + Succinate  (cytoplasm)
   Genes: COBRAProtein85 [BT_1923] or COBRAProtein86 [BT_2387]